Glutathione metabolism in an organism or community that the file does not name
Subsystem of SRR9219937.asm1 (Gibbons-Lab/2021_microbiome_course_data), a genome-scale metabolic model of an organism or community that the file does not name. It holds 3 reactions and 4 genes.
The model file names no subsystems; reactions are grouped by the subsystem or pathway that their identifiers have in BiGG, VMH, KEGG or MetaCyc, so a group may be only a fragment of its pathway.

1. Glutathione peroxidase, EC 1.11.1.9
   2 Reduced glutathione + Hydrogen peroxide → Oxidized glutathione + 2 H2O  (extracellular space)
   Genes: k141_180_87

2. Glutathione peridoxase, EC 1.11.1.9
   2 Reduced glutathione + Hydrogen peroxide → Oxidized glutathione + 2 H2O  (cytosol)
   Genes: k141_102_12 or k141_180_87 or k141_18_25

3. Glutathione hydralase (periplasmic), EC 3.4.19.13
   Reduced glutathione + H2O → Cys Gly + L-Glutamate  (cytosol)
   Genes: k141_229_37

Genes: k141_180_87, k141_102_12, k141_18_25, k141_229_37